SRR9219934.asm1 (Gibbons-Lab/2021_microbiome_course_data): Metabolite Repair
Organism: an organism or community that the file does not name
8 reactions and 2 genes.
The model file names no subsystems; reactions are grouped by the subsystem or pathway that their identifiers have in BiGG, VMH, KEGG or MetaCyc, so a group may be only a fragment of its pathway.

reaction | equation | compartment | EC | gene rule | PMID
NADHHR: NADH hydratase | H2O + NADH => (R)-NADHX | cytosol | - | k141_169_167 (can also be spontaneous) | -
NADHXE: NADHX epimerase | Adenosine 5'-(3-{5-[(2S)-5-carbamoyl-2-hydroxy-3,4-dihydropyridin-1-yl]-5-deoxy-?-D-ribofuranosyl} dihydrogen diphosphate) <=> (R)-NADHX | cytosol | - | k141_75_155 | -
NADHHS: NADH hydratase | H2O + NADH => Adenosine 5'-(3-{5-[(2S)-5-carbamoyl-2-hydroxy-3,4-dihydropyridin-1-yl]-5-deoxy-?-D-ribofuranosyl} dihydrogen diphosphate) | cytosol | - | k141_169_167 (can also be spontaneous) | -
NADHXD: NADHX dehydratase | ADP + Adenosine 5'-(3-{5-[(2S)-5-carbamoyl-2-hydroxy-3,4-dihydropyridin-1-yl]-5-deoxy-?-D-ribofuranosyl} dihydrogen diphosphate) => AMP + H+ + NADH + Phosphate | cytosol | - | k141_75_155 | -
NADPHHR: NADPH hydratase | H2O + NADPH => (R)-NADPHX | cytosol | - | k141_169_167 (can also be spontaneous) | -
NADPHXE: NADPHX epimerase | (R)-NADPHX <=> (S)-NADPHX | cytosol | - | k141_75_155 | -
NADPHXD: NADPHX dehydratase | ADP + (S)-NADPHX => AMP + H+ + NADPH + Phosphate | cytosol | - | k141_75_155 | -
NADPHHS: NADPH hydratase | H2O + NADPH => (S)-NADPHX | cytosol | - | k141_169_167 (can also be spontaneous) | -

Genes: k141_169_167, k141_75_155